Path2Models BMID000000142003: Pyruvate metabolism
Organism: Ehrlichia canis (strain Jake)
14 reactions and 16 genes.
The model assigns no subsystems; reactions are grouped by the KEGG pathway of their KEGG reaction, so a group may be only a fragment of its pathway. Arrows are two-way because the pipeline did not curate directions.

1. Succinate:ubiquinone oxidoreductase (MNXR35686_i), EC 1.3.5.1
   succinate(2-) + Ubiquinone ⇌ Ubiquinol + fumarate(2-)  (intracellular)
   Genes: Ecaj_0189 or Ecaj_0190 or Ecaj_0687 or Ecaj_0688

2. (S)-malate hydro-lyase (fumarate-forming) (MNXR2338_i), EC 4.2.1.2
   H2O + fumarate(2-) ⇌ (S)-malate  (intracellular)
   Genes: Ecaj_0637

3. (S)-malate:NAD+ oxidoreductase (MNXR3464_i), EC 1.1.1.299, 1.1.1.37, 1.1.1.38
   H(+) + NADH(2-) + oxaloacetate ⇌ NAD(+) + (S)-malate  (intracellular)
   Genes: Ecaj_0398

4. (S)-Malate:NADP+ oxidoreductase(oxaloacetate-decarboxylating) (MNXR3471_i), EC 1.1.1.38, 1.1.1.39, 1.1.1.40, 4.1.1.3
   CO(2) + pyruvate + NADPH ⇌ NADP(+) + (S)-malate  (intracellular)
   Genes: Ecaj_0118

5. (S)-malate:NAD+ oxidoreductase (decarboxylating) (MNXR3470_i), EC 1.1.1.38, 1.1.1.39, 1.1.1.40, 4.1.1.3
   NAD(+) + (S)-malate ⇌ NADH(2-) + CO(2) + pyruvate  (intracellular)
   Genes: Ecaj_0118

6. pyruvate:thiamin diphosphate acetaldehydetransferase (decarboxylating) (MNXR59103_i), EC 1.2.4.1, 2.2.1.6, 4.1.1.1
   H(+) + H(+) + pyruvate + Thiamine diphosphate ⇌ CO(2) + 2-Hydroxyethyl-ThPP  (intracellular)
   Genes: Ecaj_0098 or Ecaj_0786 or Ecaj_0061 or Ecaj_0138 or Ecaj_0521

7. R03270 (MNXR59470_i), EC 1.2.4.1
   H(+) + [Dihydrolipoyllysine-residue acetyltransferase] S-acetyldihydrolipoyllysine + Thiamine diphosphate ⇌ 2-Hydroxyethyl-ThPP + Enzyme N6-(lipoyl)lysine  (intracellular)
   Genes: Ecaj_0098 or Ecaj_0786 or Ecaj_0061 or Ecaj_0138 or Ecaj_0521

8. enzyme N6-(dihydrolipoyl)lysine:NAD+ oxidoreductase (MNXR60456_i), EC 1.8.1.4
   H(+) + NADH(2-) + Enzyme N6-(lipoyl)lysine ⇌ dihydrolipoylprotein + NAD(+)  (intracellular)
   Genes: Ecaj_0138 or Ecaj_0521 or Ecaj_0255 or Ecaj_0857 or Ecaj_0061 or Ecaj_0098 or Ecaj_0786

9. acetyl-CoA:enzyme N6-(dihydrolipoyl)lysine S-acetyltransferase (MNXR15075_i), EC 2.3.1.12
   dihydrolipoylprotein + acetyl-CoA(4-) ⇌ CoA + [Dihydrolipoyllysine-residue acetyltransferase] S-acetyldihydrolipoyllysine  (intracellular)
   Genes: Ecaj_0061 or Ecaj_0098 or Ecaj_0138 or Ecaj_0521 or Ecaj_0786

10. pyruvate:ferredoxin 2-oxidoreductase (CoA-acetylating) (MNXR56605_i), EC 1.2.7.-, 1.2.7.1
   H(+) + CO(2) + reduced ferredoxin + acetyl-CoA(4-) ⇌ CoA + oxidized ferredoxin + pyruvate  (intracellular)
   Genes: Ecaj_0061 or Ecaj_0098 or Ecaj_0138 or Ecaj_0521 or Ecaj_0786

11. ATP:pyruvate,phosphate phosphotransferase (MNXR4389_i), EC 2.7.9.1
   pyruvate + ATP + phosphate ⇌ H(+) + diphosphate(3-) + AMP + phosphoenolpyruvate  (intracellular)
   Genes: Ecaj_0675

12. ATP:pyruvate 2-O-phosphotransferase (MNXR4545_i), EC 2.7.1.40
   pyruvate + ATP ⇌ H(+) + ADP + phosphoenolpyruvate  (intracellular)
   Genes: Ecaj_0893

13. Acetyl-CoA:formate C-acetyltransferase (MNXR4175_i), EC 1.97.1.4, 2.3.1.54
   CoA + pyruvate ⇌ acetyl-CoA(4-) + formate  (intracellular)
   Genes: Ecaj_0061 or Ecaj_0098 or Ecaj_0138 or Ecaj_0521 or Ecaj_0786

14. (S)-malate:NADP+ oxidoreductase (MNXR3468_i), EC 1.1.1.299, 1.1.1.82
   H(+) + oxaloacetate + NADPH ⇌ NADP(+) + (S)-malate  (intracellular)
   Genes: Ecaj_0398

Genes: Ecaj_0098, Ecaj_0786, Ecaj_0061, Ecaj_0138, Ecaj_0521, Ecaj_0255, Ecaj_0857, Ecaj_0637, Ecaj_0398, Ecaj_0675, Ecaj_0118, Ecaj_0893, Ecaj_0189, Ecaj_0190, Ecaj_0687, Ecaj_0688